EMBL GEMs Shigella flexneri 2a str 301: Folate Metabolism
Organism: Shigella flexneri 2a str 301
9 reactions and 10 genes.
The model file names no subsystems; reactions are grouped by the subsystem or pathway that their identifiers have in BiGG, VMH, KEGG or MetaCyc, so a group may be only a fragment of its pathway.

1. Glycolaldehyde dehydrogenase, EC 1.2.1.21
   Glycolaldehyde + H2O + NAD+ → Glycolate + 2 H+ + NADH  (cytosol)
   Genes: NP_707659.1

2. Aminomethyltransferase, EC 2.1.2.10
   5-Formyltetrahydrofolate + H+ → H2O + 5,10-Methenyltetrahydrofolate  (cytosol)
   Genes: NP_708674.2

3. Methenyltetrahydrofolate cyclohydrolase, EC 3.5.4.9
   H2O + 5,10-Methenyltetrahydrofolate ⇌ 10-Formyltetrahydrofolate + H+  (cytosol)
   Genes: NP_706407.1

4. Formyltetrahydrofolate deformylase, EC 3.5.1.10
   10-Formyltetrahydrofolate + H2O → Formate + H+ + 5,6,7,8-Tetrahydrofolate  (cytosol)
   Genes: NP_707138.1

5. Glycine Cleavage System, EC 2.1.2.10
   Glycine + NAD+ + 5,6,7,8-Tetrahydrofolate → CO2 + 5,10-Methylenetetrahydrofolate + NADH + Ammonium  (cytosol)
   Genes: NP_706070.2 and NP_708666.1 and NP_708667.2 and NP_708668.1

6. Methylenetetrahydrofolate dehydrogenase (NADP), EC 1.5.1.5
   5,10-Methylenetetrahydrofolate + NADP+ ⇌ 5,10-Methenyltetrahydrofolate + NADPH  (cytosol)
   Genes: NP_706407.1

7. Tetrahydrofolate aminomethyltransferase, EC 2.1.2.10
   H2O + 5,10-Methenyltetrahydrofolate → 5-Formyltetrahydrofolate + H+  (cytosol)
   Genes: NP_708388.2

8. 5,10-methylenetetrahydrofolate reductase (NADH), EC 1.5.1.20
   2 H+ + 5,10-Methylenetetrahydrofolate + NADH → 5-Methyltetrahydrofolate + NAD+  (cytosol)
   Genes: NP_709745.1

9. 5,10-methylenetetrahydrofolate reductase (NADH), EC 1.5.1.20
   H+ + 5,10-Methylenetetrahydrofolate + NADH → 5-Methyltetrahydrofolate + NAD+  (cytosol)
   Genes: NP_709745.1